2-oxoglutarate decarboxylation to succinyl-CoA in Enterobacter hormaechei
Subsystem of Enterobacter-Hormaechei (paromita98/RECONSTRUCTION-OF-GENOME-SCALE-METABOLIC-MODEL), a genome-scale metabolic model of Enterobacter hormaechei. It holds 13 reactions and 6 genes.

reaction | equation | compartment | EC | gene rule | PMID
rxn00154_c0: pyruvate:NAD+ 2-oxidoreductase (CoA-acetylating) | Pyruvate + NAD + CoA → CO2 + NADH + Acetyl-CoA | cytosol | 1.2.4.1 | NZ_CP035385_1_1326563_1327780 or NZ_CP035385_1_751125_753785 or NZ_CP035385_1_754424_755695 or NZ_CP035385_1_755874_757295 | -
rxn00908_c0: glycine synthase | NAD + Glycine + Tetrahydrofolate → CO2 + NH3 + NADH + 5-10-Methylenetetrahydrofolate | cytosol | 1.4.4.2 | NZ_CP035385_1_3848056_3846965 or NZ_CP035385_1_755874_757295 | -
rxn01241_c0: Dihydrolipoamide:NAD+ oxidoreductase | NAD + Dihydrolipoamide ⇌ H+ + NADH + Lipoamide | cytosol | 1.8.1.4, 1.6.4.3 | NZ_CP035385_1_755874_757295 | -
rxn01243_c0: 2-oxoglutarate:[dihydrolipoyllysine-residue succinyltransferase]-lipoyllysine 2-oxidoreductase (decarboxylating, acceptor-succinylating) | H+ + 2-Oxoglutarate + Lipoamide → CO2 + S-Succinyldihydrolipoamide | cytosol | 1.2.4.2 | NZ_CP035385_1_1323735_1326539 | -
rxn01872_c0: succinyl-CoA:enzyme N6-(dihydrolipoyl)lysine S-succinyltransferase | Succinyl-CoA + Dihydrolipoamide ⇌ CoA + S-Succinyldihydrolipoamide | cytosol | 2.3.1.61 | NZ_CP035385_1_1326563_1327780 | -
rxn02376_c0: 3-Carboxy-1-hydroxypropyl-ThPP:lipoamde | 3-Carboxy-1-hydroxypropyl-ThPP + Lipoamide ⇌ TPP + S-Succinyldihydrolipoamide | cytosol | 1.2.4.2 | NZ_CP035385_1_1323735_1326539 | -
rxn00441_c0: 2-Oxoglutarate:Thiamin diphosphate 2-oxidoreductase(decarboxylating | H+ + TPP + 2-Oxoglutarate → CO2 + 3-Carboxy-1-hydroxypropyl-ThPP | cytosol | 1.2.4.2 | NZ_CP035385_1_1323735_1326539 | -
rxn01424_c0: 2-Oxoadipate:lipoamde 2-oxidoreductase(decarboxylating and | H+ + Lipoamide + 2-Oxoadipate → CO2 + S-Glutaryldihydrolipoamide | cytosol | 1.2.4.2 | NZ_CP035385_1_1323735_1326539 | -
rxn01873_c0: Glutaryl-CoA:dihydrolipoamide S-succinyltransferase | Dihydrolipoamide + Glutaryl-CoA ⇌ H+ + CoA + S-Glutaryldihydrolipoamide | cytosol | 2.3.1.61 | NZ_CP035385_1_1326563_1327780 | -
rxn01418_c0: 2-oxoadipate dehydrogenase complex | H+ + NAD + CoA + 2-Oxoadipate → CO2 + NADH + Glutaryl-CoA | cytosol | 1.2.4.2 | NZ_CP035385_1_1323735_1326539 or NZ_CP035385_1_1326563_1327780 or NZ_CP035385_1_755874_757295 | -
rxn06493_c0: dihydrolipoylprotein:NAD+ oxidoreductase | NAD + Dihydrolipolprotein ⇌ H+ + NADH + Lipoylprotein | cytosol | 1.8.1.4, 1.6.4.3 | NZ_CP035385_1_755874_757295 | -
rxn08094_c0: 2-Oxoglutarate dehydrogenase complex | NAD + 2-Oxoglutarate + CoA → CO2 + NADH + Succinyl-CoA | cytosol | 1.2.4.2 | NZ_CP035385_1_1323735_1326539 or NZ_CP035385_1_1326563_1327780 or NZ_CP035385_1_755874_757295 | -
rxn15694_c0: enzyme N6-(dihydrolipoyl)lysine:NAD+ oxidoreductase | NAD + Dihydrolipoamide-E ⇌ H+ + NADH + Enzyme N6-(lipoyl)lysine | cytosol | 1.8.1.4, 1.6.4.3 | NZ_CP035385_1_755874_757295 | -

Genes: NZ_CP035385_1_1326563_1327780, NZ_CP035385_1_751125_753785, NZ_CP035385_1_754424_755695, NZ_CP035385_1_755874_757295, NZ_CP035385_1_1323735_1326539, NZ_CP035385_1_3848056_3846965